SRR9275479.asm1 (Gibbons-Lab/2021_microbiome_course_data): Butanoate metabolism
Organism: an organism or community that the file does not name
10 reactions and 7 genes.
The model file names no subsystems; reactions are grouped by the subsystem or pathway that their identifiers have in BiGG, VMH, KEGG or MetaCyc, so a group may be only a fragment of its pathway.

reaction | equation | compartment | EC | gene rule | PMID
AAAN | Acetaldehyde + Acetyl-CoA + H+ + NADH <-> S-acetoin + CoA + NAD+ | cytosol | - | k141_32_187 | -
ALCD4y: Alcohol dehydrogenase (butanol) NADP depnedent | Butanol + NADP+ -> Butanal + H+ + NADPH | cytosol | 1.1.1.-, 1.1.1.1, 1.1.1.188, 1.1.1.2, 1.1.1.21 | k141_28_312 | -
BTS: Butanol synthase | Butanal + H+ + NADH <-> 1-Butanol + NAD+ | cytosol | 1.1.1.- | k141_28_312 or k141_35_101 | -
BTS_nadph: Butanol synthase (NADPH) | Butanal + H+ + NADPH -> 1-Butanol + NADP+ | cytosol | 1.1.1.-, 1.1.1.1, 1.1.1.188, 1.1.1.2, 1.1.1.21 | k141_28_229 or k141_28_312 | -
BDH: 3-HYDROXYBUTYRATE-DEHYDROGENASE-RXN | (R)-3-Hydroxybutanoate + NAD+ <-> Acetoacetate + H+ + NADH | cytosol | 1.1.1.30 | k141_5_5 | -
BNOCA | Butanoyl-CoA + H+ + NADPH -> Butanal + CoA + NADP+ | cytosol | - | k141_28_312 | -
BTCOARx: Butyryl-coA reductase (NADH) | Butanoyl-CoA + H+ + NADH -> Butanal + CoA + NAD+ | cytosol | 1.2.1.10, 1.2.1.57, 1.2.1.87 | k141_28_312 | -
BUTKr: Butyrate kinase | ATP + Butyrate (n-C4:0) <-> ADP + Butanoyl phosphate | cytosol | 2.7.2.7 | - | -
PBUTT: Phosphate butyryltransferase | Butanoyl-CoA + Phosphate <-> Butanoyl phosphate + CoA | cytosol | 2.3.1.19 | k141_15_127 | -
HCO3E: HCO3 equilibration reaction | CO2 + H2O <-> H+ + Bicarbonate | cytosol | 4.2.1.1 | k141_35_31 (can also be spontaneous) | -

Genes: k141_32_187, k141_28_312, k141_5_5, k141_35_101, k141_28_229, k141_35_31, k141_15_127